Pathway: Biosynthesis of secondary metabolites - Prunus mume (Japanese apricot) (part 2 of 5)
KEGG pathway pmum01110
Organism: Prunus mume (Japanese apricot) (Eukaryotes > Plants > Eudicots > Rose family)
The steps and any description are KEGG's general ones. This genome's genes are matched to them by orthology.

Riboflavin biosynthesis, plants and bacteria, GTP => riboflavin/FMN/FAD (module M00125, complete in this genome):
(9) FMN <=> FAD. ATP + FMN <=> Diphosphate + FAD (R00161, EC 2.7.7.2). Catalysed by FAD synthetase: 103321095.

C5 isoprenoid biosynthesis, non-mevalonate pathway (module M00096, complete in this genome):
(1) D-Glyceraldehyde 3-phosphate + Pyruvate <=> 1-Deoxy-D-xylulose 5-phosphate. Pyruvate + D-Glyceraldehyde 3-phosphate <=> 1-Deoxy-D-xylulose 5-phosphate + CO2 (R05636, EC 2.2.1.7). Catalysed by 1-deoxy-D-xylulose-5-phosphate synthase: DXPS3 (103320056), 103322910, 103335117.
(2) 1-Deoxy-D-xylulose 5-phosphate <=> 2-C-Methyl-D-erythritol 4-phosphate. 2-C-Methyl-D-erythritol 4-phosphate + NADP+ <=> 1-Deoxy-D-xylulose 5-phosphate + NADPH + H+ (R05688, EC 1.1.1.267). Catalysed by 1-deoxy-D-xylulose-5-phosphate reductoisomerase: DXR (103338344).
(3) 2-C-Methyl-D-erythritol 4-phosphate <=> 4-(Cytidine 5'-diphospho)-2-C-methyl-D-erythritol. 2-C-Methyl-D-erythritol 4-phosphate + CTP <=> 4-(Cytidine 5'-diphospho)-2-C-methyl-D-erythritol + Diphosphate (R05633, EC 2.7.7.60). Catalysed by 2-C-methyl-D-erythritol 4-phosphate cytidylyltransferase: ISPD (103318940).
(4) 4-(Cytidine 5'-diphospho)-2-C-methyl-D-erythritol <=> 2-Phospho-4-(cytidine 5'-diphospho)-2-C-methyl-D-erythritol. 4-(Cytidine 5'-diphospho)-2-C-methyl-D-erythritol + ATP <=> 2-Phospho-4-(cytidine 5'-diphospho)-2-C-methyl-D-erythritol + ADP (R05634, EC 2.7.1.148). Catalysed by 4-diphosphocytidyl-2-C-methyl-D-erythritol kinase: 103326902.
(5) 2-Phospho-4-(cytidine 5'-diphospho)-2-C-methyl-D-erythritol <=> 2-C-Methyl-D-erythritol 2,4-cyclodiphosphate. 2-Phospho-4-(cytidine 5'-diphospho)-2-C-methyl-D-erythritol <=> 2-C-Methyl-D-erythritol 2,4-cyclodiphosphate + CMP (R05637, EC 4.6.1.12). Catalysed by 2-C-methyl-D-erythritol 2,4-cyclodiphosphate synthase: ISPF (103337568).
(6) 2-C-Methyl-D-erythritol 2,4-cyclodiphosphate <=> 1-Hydroxy-2-methyl-2-butenyl 4-diphosphate. 2-C-Methyl-D-erythritol 2,4-cyclodiphosphate + 2 Reduced ferredoxin <=> 1-Hydroxy-2-methyl-2-butenyl 4-diphosphate + H2O + 2 Oxidized ferredoxin (R08689, EC 1.17.7.1). Catalysed by (E)-4-hydroxy-3-methylbut-2-enyl-diphosphate synthase: 103325444, 103325455, HDS (103344199). Alternatively: 1-Hydroxy-2-methyl-2-butenyl 4-diphosphate + H2O + Oxidized flavodoxin <=> 2-C-Methyl-D-erythritol 2,4-cyclodiphosphate + Reduced flavodoxin (R10859, EC 1.17.7.3). Catalysed by (E)-4-hydroxy-3-methylbut-2-enyl-diphosphate synthase: 103325444, 103325455, HDS.
(7) 1-Hydroxy-2-methyl-2-butenyl 4-diphosphate <=> Isopentenyl diphosphate. 1-Hydroxy-2-methyl-2-butenyl 4-diphosphate + 2 Reduced ferredoxin + 2 H+ <=> Isopentenyl diphosphate + 2 Oxidized ferredoxin + H2O (R05884, EC 1.17.7.4). Catalysed by 4-hydroxy-3-methylbut-2-en-1-yl diphosphate reductase: HDR (103335515).
(8) Isopentenyl diphosphate <=> Dimethylallyl diphosphate (R01123, EC 5.3.3.2). Catalysed by isopentenyl-diphosphate Delta-isomerase: IPP1 (103318795).

Lysine biosynthesis, DAP aminotransferase pathway, aspartate => lysine (module M00527, complete in this genome):
(1) L-Aspartate <=> 4-Phospho-L-aspartate. ATP + L-Aspartate <=> ADP + 4-Phospho-L-aspartate (R00480, EC 2.7.2.4). Catalysed by aspartate kinase: AK-LYS1 (103322253), CARAB-AK-LYS (103330267); bifunctional aspartokinase / homoserine dehydrogenase 1: LOC103336486 (103336486), LOC103336647 (103336647).
(2) 4-Phospho-L-aspartate <=> L-Aspartate 4-semialdehyde. L-Aspartate 4-semialdehyde + Orthophosphate + NADP+ <=> 4-Phospho-L-aspartate + NADPH + H+ (R02291, EC 1.2.1.11). Catalysed by aspartate-semialdehyde dehydrogenase: 103320954.
(3) L-Aspartate 4-semialdehyde <=> (2S,4S)-4-Hydroxy-2,3,4,5-tetrahydrodipicolinate. L-Aspartate 4-semialdehyde + Pyruvate <=> (2S,4S)-4-Hydroxy-2,3,4,5-tetrahydrodipicolinate + H2O (R10147, EC 4.3.3.7). Catalysed by 4-hydroxy-tetrahydrodipicolinate synthase: 103331806.
(4) (2S,4S)-4-Hydroxy-2,3,4,5-tetrahydrodipicolinate <=> 2,3,4,5-Tetrahydrodipicolinate. 2,3,4,5-Tetrahydrodipicolinate + NAD+ + H2O <=> (2S,4S)-4-Hydroxy-2,3,4,5-tetrahydrodipicolinate + NADH + H+ (R04198, EC 1.17.1.8). Catalysed by 4-hydroxy-tetrahydrodipicolinate reductase: LOC103330218 (103330218), LOC103341350 (103341350). Alternatively: 2,3,4,5-Tetrahydrodipicolinate + NADP+ + H2O <=> (2S,4S)-4-Hydroxy-2,3,4,5-tetrahydrodipicolinate + NADPH + H+ (R04199, EC 1.17.1.8). Catalysed by 4-hydroxy-tetrahydrodipicolinate reductase: LOC103330218, LOC103341350.
(5) 2,3,4,5-Tetrahydrodipicolinate <=> LL-2,6-Diaminoheptanedioate. LL-2,6-Diaminoheptanedioate + 2-Oxoglutarate <=> 2,3,4,5-Tetrahydrodipicolinate + L-Glutamate + H2O (R07613, EC 2.6.1.83). Catalysed by LL-diaminopimelate aminotransferase: 103319163, 103332965, 103333087, 103334955, 103334956.
(6) LL-2,6-Diaminoheptanedioate <=> meso-2,6-Diaminoheptanedioate (R02735, EC 5.1.1.7). Catalysed by diaminopimelate epimerase: 103339995.
(7) meso-2,6-Diaminoheptanedioate <=> L-Lysine. meso-2,6-Diaminoheptanedioate <=> L-Lysine + CO2 (R00451, EC 4.1.1.20). Catalysed by diaminopimelate decarboxylase: 103335683.

Ascorbate biosynthesis, plants, fructose-6P => ascorbate (module M00114, complete in this genome):
(1) D-Fructose 6-phosphate <=> D-Mannose 6-phosphate. D-Mannose 6-phosphate <=> D-Fructose 6-phosphate (R00772, EC 5.3.1.8). Catalysed by mannose-6-phosphate isomerase: 103341504, 103342658.
(2) D-Mannose 6-phosphate <=> D-Mannose 1-phosphate (R01818, EC 5.4.2.8). Catalysed by phosphomannomutase: PMM (103331882).
(3) D-Mannose 1-phosphate <=> GDP-mannose. GTP + D-Mannose 1-phosphate <=> Diphosphate + GDP-mannose (R00885, EC 2.7.7.13). Catalysed by mannose-1-phosphate guanylyltransferase: 103329929, CYT1 (103332527), 103338287.
(4) GDP-mannose <=> GDP-L-galactose (R00889, EC 5.1.3.18). Catalysed by GDP-D-mannose 3', 5'-epimerase: GME (103318635), 103324176.
(5) GDP-L-galactose <=> beta-L-Galactose 1-phosphate. GDP-L-galactose + D-Mannose 1-phosphate <=> beta-L-Galactose 1-phosphate + GDP-mannose (R07678, EC 2.7.7.69). Catalysed by GDP-L-galactose phosphorylase: 103325236, 103326528.
(6) beta-L-Galactose 1-phosphate <=> L-Galactose. beta-L-Galactose 1-phosphate + H2O <=> L-Galactose + Orthophosphate (R07674, EC 3.1.3.93). Catalysed by inositol-phosphate phosphatase / L-galactose 1-phosphate phosphatase: VTC4 (103326976); inositol-phosphate phosphatase / L-galactose 1-phosphate phosphatase / histidinol-phosphatase: IMPL2.
(7) L-Galactose <=> L-Galactono-1,4-lactone. L-Galactose + NAD+ <=> L-Galactono-1,4-lactone + NADH + H+ (R07675, EC 1.1.1.316). Catalysed by L-galactose dehydrogenase: 103334968.
(8) L-Galactono-1,4-lactone <=> Ascorbate. L-Galactono-1,4-lactone + 2 Ferricytochrome c <=> Ascorbate + 2 Ferrocytochrome c + 2 H+ (R00640, EC 1.3.2.3). Catalysed by L-galactono-1,4-lactone dehydrogenase: GLDH (103339235).

Gibberellin A12 biosynthesis, plants, GAPP => GA12 (module M00927, complete in this genome):
(1) Geranylgeranyl diphosphate <=> ent-Copalyl diphosphate (R02068, EC 5.5.1.13). Catalysed by ent-copalyl diphosphate synthase: GA1 (103334237).
(2) ent-Copalyl diphosphate <=> ent-Kaurene. ent-Copalyl diphosphate <=> ent-Kaurene + Diphosphate (R05092, EC 4.2.3.19). Catalysed by ent-kaurene synthase: 103325592, 103325640, 103343621.
(3) ent-Kaurene <=> Kaur-16-en-18-ol. ent-Kaurene + [Reduced NADPH---hemoprotein reductase] + Oxygen <=> Kaur-16-en-18-ol + [Oxidized NADPH---hemoprotein reductase] + H2O (R06291, EC 1.14.14.86). Catalysed by ent-kaurene oxidase: 103320777, 103320921.
(4) Kaur-16-en-18-ol <=> Kaur-16-en-18-al. Kaur-16-en-18-ol + [Reduced NADPH---hemoprotein reductase] + Oxygen <=> Kaur-16-en-18-al + [Oxidized NADPH---hemoprotein reductase] + 2 H2O (R06292, EC 1.14.14.86). Catalysed by ent-kaurene oxidase: 103320777, 103320921.
(5) Kaur-16-en-18-al <=> Kaur-16-en-18-oic acid. Kaur-16-en-18-al + [Reduced NADPH---hemoprotein reductase] + Oxygen <=> Kaur-16-en-18-oic acid + [Oxidized NADPH---hemoprotein reductase] + H2O (R06293, EC 1.14.14.86). Catalysed by ent-kaurene oxidase: 103320777, 103320921.
(6) Kaur-16-en-18-oic acid <=> ent-7alpha-Hydroxykaur-16-en-19-oic acid. Kaur-16-en-18-oic acid + [Reduced NADPH---hemoprotein reductase] + Oxygen <=> ent-7alpha-Hydroxykaur-16-en-19-oic acid + [Oxidized NADPH---hemoprotein reductase] + H2O (R06294, EC 1.14.14.107). Catalysed by ent-kaurenoic acid monooxygenase: 103331385, 103331394, 103331395, 103336931, 103336981.
(7) ent-7alpha-Hydroxykaur-16-en-19-oic acid <=> Gibberellin A12 aldehyde. ent-7alpha-Hydroxykaur-16-en-19-oic acid + [Reduced NADPH---hemoprotein reductase] + Oxygen <=> Gibberellin A12 aldehyde + [Oxidized NADPH---hemoprotein reductase] + 2 H2O (R06295, EC 1.14.14.107). Catalysed by ent-kaurenoic acid monooxygenase: 103331385, 103331394, 103331395, 103336931, 103336981.
(8) Gibberellin A12 aldehyde <=> Gibberellin A12. Gibberellin A12 aldehyde + [Reduced NADPH---hemoprotein reductase] + Oxygen <=> Gibberellin A12 + [Oxidized NADPH---hemoprotein reductase] + H2O (R06297, EC 1.14.14.107). Catalysed by ent-kaurenoic acid monooxygenase: 103331385, 103331394, 103331395, 103336931, 103336981.

Gibberellin A4/A1 biosynthesis, plants, GA12/GA53 => GA4/GA1 (module M00928, complete in this genome):
(1) Gibberellin A12 <=> Gibberellin A15 open lactone. Gibberellin A12 + 2-Oxoglutarate + Oxygen <=> Gibberellin A15 open lactone + Succinate + CO2 (R06322, EC 1.14.11.12). Catalysed by gibberellin-44 dioxygenase: 103319463, 103319524, 103320299, 103331934, GA20OX2 (103333279), 103343562.
(2) Gibberellin A15 open lactone <=> Gibberellin A24. Gibberellin A15 open lactone + 2-Oxoglutarate + Oxygen <=> Gibberellin A24 + Succinate + CO2 + H2O (R06323, EC 1.14.11.12). Catalysed by gibberellin-44 dioxygenase: 103319463, 103319524, 103320299, 103331934, GA20OX2, 103343562.
(3) Gibberellin A24 <=> Gibberellin A9. Gibberellin A24 <=> Gibberellin A9 + CO2 (R06326, EC 1.14.11.12). Catalysed by gibberellin-44 dioxygenase: 103319463, 103319524, 103320299, 103331934, GA20OX2, 103343562.
(4) Gibberellin A9 <=> Gibberellin A4. Gibberellin A9 + 2-Oxoglutarate + Oxygen <=> Gibberellin A4 + Succinate + CO2 (R06336, EC 1.14.11.15). Catalysed by gibberellin 3beta-dioxygenase: 103320029, 103320030, GA3OX2 (103328005), 103330970, 103340995.
(5) New starting compound: Gibberellin A53 <=> Gibberellin A44 diacid. Gibberellin A53 + 2-Oxoglutarate + Oxygen <=> Gibberellin A44 diacid + Succinate + CO2 (R05097, EC 1.14.11.12). Catalysed by gibberellin-44 dioxygenase: 103319463, 103319524, 103320299, 103331934, GA20OX2, 103343562.
(6) Gibberellin A44 diacid <=> Gibberellin A19. Gibberellin A44 diacid + 2-Oxoglutarate + Oxygen <=> Gibberellin A19 + Succinate + CO2 + H2O (R03806, EC 1.14.11.12). Catalysed by gibberellin-44 dioxygenase: 103319463, 103319524, 103320299, 103331934, GA20OX2, 103343562.
(7) Gibberellin A19 <=> Gibberellin A20. Gibberellin A19 + 2 2-Oxoglutarate + 2 Oxygen <=> Gibberellin A20 + 3 CO2 + 2 Succinate + H2O (R03807, EC 1.14.11.12). Catalysed by gibberellin-44 dioxygenase: 103319463, 103319524, 103320299, 103331934, GA20OX2, 103343562.
(8) Gibberellin A20 <=> Gibberellin A1. Gibberellin A20 + 2-Oxoglutarate + Oxygen <=> Gibberellin A1 + Succinate + CO2 (R03009, EC 1.14.11.15). Catalysed by gibberellin 3beta-dioxygenase: 103320029, 103320030, GA3OX2, 103330970, 103340995.

Shikimate pathway, phosphoenolpyruvate + erythrose-4P => chorismate (module M00022, complete in this genome):
(1) Phosphoenolpyruvate + D-Erythrose 4-phosphate <=> 2-Dehydro-3-deoxy-D-arabino-heptonate 7-phosphate. Phosphoenolpyruvate + D-Erythrose 4-phosphate + H2O <=> 2-Dehydro-3-deoxy-D-arabino-heptonate 7-phosphate + Orthophosphate (R01826, EC 2.5.1.54). Catalysed by 3-deoxy-7-phosphoheptulonate synthase: 103319557, 103333844, 103335912, 103342608.
(2) 2-Dehydro-3-deoxy-D-arabino-heptonate 7-phosphate <=> 3-Dehydroquinate. 2-Dehydro-3-deoxy-D-arabino-heptonate 7-phosphate <=> 3-Dehydroquinate + Orthophosphate (R03083, EC 4.2.3.4). Catalysed by 3-dehydroquinate synthase: LOC103340409 (103340409).
(3) 3-Dehydroquinate <=> 3-Dehydroshikimate. 3-Dehydroquinate <=> 3-Dehydroshikimate + H2O (R03084, EC 4.2.1.10). Catalysed by 3-dehydroquinate dehydratase / shikimate dehydrogenase: 103342764, 103342765, 103344710.
(4) 3-Dehydroshikimate <=> Shikimate. Shikimate + NADP+ <=> 3-Dehydroshikimate + NADPH + H+ (R02413, EC 1.1.1.25). Catalysed by 3-dehydroquinate dehydratase / shikimate dehydrogenase: 103342764, 103342765, 103344710.
(5) Shikimate <=> Shikimate 3-phosphate. ATP + Shikimate <=> ADP + Shikimate 3-phosphate (R02412, EC 2.7.1.71). Catalysed by shikimate kinase: SK1 (103331812).
(6) Shikimate 3-phosphate <=> 5-O-(1-Carboxyvinyl)-3-phosphoshikimate. Phosphoenolpyruvate + Shikimate 3-phosphate <=> Orthophosphate + 5-O-(1-Carboxyvinyl)-3-phosphoshikimate (R03460, EC 2.5.1.19). Catalysed by 3-phosphoshikimate 1-carboxyvinyltransferase: 103331770.
(7) 5-O-(1-Carboxyvinyl)-3-phosphoshikimate <=> Chorismate. 5-O-(1-Carboxyvinyl)-3-phosphoshikimate <=> Chorismate + Orthophosphate (R01714, EC 4.2.3.5). Catalysed by chorismate synthase: EMB1144 (103332376).

Castasterone biosynthesis, plants, campesterol => castasterone (module M00371, complete in this genome):
(1) Campesterol <=> 22alpha-Hydroxy-campesterol. Campesterol + Oxygen + [Reduced NADPH---hemoprotein reductase] <=> 22alpha-Hydroxy-campesterol + [Oxidized NADPH---hemoprotein reductase] + H2O (R07445, EC 1.14.14.178). Catalysed by steroid 22S-hydroxylase: DWF4 (103340078); steroid 22S-hydroxylase: 103329118, CYP724A1 (103330155).
(2) 22alpha-Hydroxy-campesterol <=> (22S)-22-Hydroxycampest-4-en-3-one. 22alpha-Hydroxy-campesterol + [Reduced NADPH---hemoprotein reductase] + Oxygen <=> (22S)-22-Hydroxycampest-4-en-3-one + [Oxidized NADPH---hemoprotein reductase] + 2 H2O (R07446, EC 1.14.19.79). Catalysed by 3beta,22alpha-dihydroxysteroid 3-dehydrogenase: CPD (103332773).
(3) (22S)-22-Hydroxycampest-4-en-3-one <=> 22alpha-Hydroxy-5alpha-campestan-3-one. (22S)-22-Hydroxycampest-4-en-3-one + NADPH + H+ <=> 22alpha-Hydroxy-5alpha-campestan-3-one + NADP+ (R07447, EC 1.3.1.22). Catalysed by steroid 5-alpha-reductase: DET2 (103338269).
(4) 22alpha-Hydroxy-5alpha-campestan-3-one <=> 3-Dehydro-6-deoxoteasterone. 22alpha-Hydroxy-5alpha-campestan-3-one + [Reduced NADPH---hemoprotein reductase] + Oxygen <=> 3-Dehydro-6-deoxoteasterone + [Oxidized NADPH---hemoprotein reductase] + H2O (R07791, EC 1.14.14.147). Catalysed by 3-epi-6-deoxocathasterone 23-monooxygenase: ROT3 (103340160); 3-epi-6-deoxocathasterone 23-monooxygenase: CYP90D1 (103327717).
(5) 3-Dehydro-6-deoxoteasterone => 6-Deoxotyphasterol. Reaction R07473. No gene is listed for this step.
(6) 6-Deoxotyphasterol <=> 6-Deoxocastasterone. 6-Deoxotyphasterol + NADPH + H+ + Oxygen <=> 6-Deoxocastasterone + NADP+ + H2O (R07474, EC 1.14.-.-). Catalysed by typhasterol/6-deoxotyphasterol 2alpha-hydroxylase: 103327619.
(7) 6-Deoxocastasterone <=> 6alpha-Hydroxycastasterone. 6-Deoxocastasterone + Oxygen + [Reduced NADPH---hemoprotein reductase] <=> 6alpha-Hydroxycastasterone + H2O + [Oxidized NADPH---hemoprotein reductase] (R07450, EC 1.14.14.179). Catalysed by brassinosteroid 6-oxygenase: BR6OX2 (103329572).
(8) 6alpha-Hydroxycastasterone <=> Castasterone. 6alpha-Hydroxycastasterone + Oxygen + [Reduced NADPH---hemoprotein reductase] <=> Castasterone + 2 H2O + [Oxidized NADPH---hemoprotein reductase] (R07451, EC 1.14.14.179). Catalysed by brassinosteroid 6-oxygenase: BR6OX2.

C5 isoprenoid biosynthesis, mevalonate pathway (module M00095, complete in this genome):
(1) Acetyl-CoA <=> Acetoacetyl-CoA. 2 Acetyl-CoA <=> CoA + Acetoacetyl-CoA (R00238, EC 2.3.1.16, 2.3.1.9). Catalysed by acetyl-CoA C-acetyltransferase: AACT1 (103324371), 103329265; acetyl-CoA acyltransferase 1: 103324319, KAT5.
(2) Acetoacetyl-CoA + Acetyl-CoA <=> (S)-3-Hydroxy-3-methylglutaryl-CoA. (S)-3-Hydroxy-3-methylglutaryl-CoA + CoA <=> Acetyl-CoA + H2O + Acetoacetyl-CoA (R01978, EC 2.3.3.10). Catalysed by hydroxymethylglutaryl-CoA synthase: HMGS (103337386).
(3) (S)-3-Hydroxy-3-methylglutaryl-CoA <=> (R)-Mevalonate. (R)-Mevalonate + CoA + 2 NADP+ <=> (S)-3-Hydroxy-3-methylglutaryl-CoA + 2 NADPH + 2 H+ (R02082, EC 1.1.1.34). Catalysed by hydroxymethylglutaryl-CoA reductase (NADPH): 103334636, 103340474, 103340524, 103340675.
(4) (R)-Mevalonate <=> (R)-5-Phosphomevalonate. ATP + (R)-Mevalonate <=> ADP + (R)-5-Phosphomevalonate (R02245, EC 2.7.1.36). Catalysed by mevalonate kinase: MK (103344655).
(5) (R)-5-Phosphomevalonate <=> (R)-5-Diphosphomevalonate. ATP + (R)-5-Phosphomevalonate <=> ADP + (R)-5-Diphosphomevalonate (R03245, EC 2.7.4.2). Catalysed by phosphomevalonate kinase: 103336821.
(6) (R)-5-Diphosphomevalonate <=> Isopentenyl diphosphate. ATP + (R)-5-Diphosphomevalonate <=> ADP + Orthophosphate + Isopentenyl diphosphate + CO2 (R01121, EC 4.1.1.33). Catalysed by diphosphomevalonate decarboxylase: 103331186.
(7) Isopentenyl diphosphate <=> Dimethylallyl diphosphate. Reaction R01123 (IPP1), as in step 8 of module M00096.

Tryptophan biosynthesis, chorismate => tryptophan (module M00023, complete in this genome):
(1) Chorismate <=> Anthranilate. Chorismate + Ammonia <=> Anthranilate + Pyruvate + H2O (R00985, EC 4.1.3.27). Catalysed by anthranilate synthase component I: ASA2 (103320660), ASA1 (103332763); anthranilate synthase component II: 103320979. Alternatively: Chorismate + L-Glutamine <=> Anthranilate + Pyruvate + L-Glutamate (R00986, EC 4.1.3.27). Catalysed by anthranilate synthase component I: ASA2, ASA1; anthranilate synthase component II: 103320979.
(2) Anthranilate <=> N-(5-Phospho-D-ribosyl)anthranilate. N-(5-Phospho-D-ribosyl)anthranilate + Diphosphate <=> Anthranilate + 5-Phospho-alpha-D-ribose 1-diphosphate (R01073, EC 2.4.2.18). Catalysed by anthranilate phosphoribosyltransferase: 103343112.
(3) N-(5-Phospho-D-ribosyl)anthranilate <=> 1-(2-Carboxyphenylamino)-1-deoxy-D-ribulose 5-phosphate (R03509, EC 5.3.1.24). Catalysed by phosphoribosylanthranilate isomerase: 103332793.
(4) 1-(2-Carboxyphenylamino)-1-deoxy-D-ribulose 5-phosphate <=> Indoleglycerol phosphate. 1-(2-Carboxyphenylamino)-1-deoxy-D-ribulose 5-phosphate <=> Indoleglycerol phosphate + CO2 + H2O (R03508, EC 4.1.1.48). Catalysed by indole-3-glycerol phosphate synthase: 103329270.
(5) Indoleglycerol phosphate <=> L-Tryptophan. L-Serine + Indoleglycerol phosphate <=> L-Tryptophan + D-Glyceraldehyde 3-phosphate + H2O (R02722, EC 4.2.1.20). Catalysed by tryptophan synthase alpha chain: TSA1 (103334172), 103342669, 103342670; tryptophan synthase beta chain: 103326389; tryptophan synthase beta chain: TSBTYPE2 (103329641).

Glyoxylate cycle (module M00012, complete in this genome):
(1) Acetyl-CoA + Oxaloacetate <=> Citrate. Citrate + CoA <=> Acetyl-CoA + H2O + Oxaloacetate (R00351, EC 2.3.3.1). Catalysed by citrate synthase: 103328745, ATCS (103330589).
(2) Citrate <=> cis-Aconitate. Citrate <=> cis-Aconitate + H2O (R01325, EC 4.2.1.3). Catalysed by aconitate hydratase: 103329384, 103340381.
(3) cis-Aconitate <=> Isocitrate. Isocitrate <=> cis-Aconitate + H2O (R01900, EC 4.2.1.3). Catalysed by aconitate hydratase: 103329384, 103340381.
(4) Isocitrate <=> Glyoxylate. Isocitrate <=> Succinate + Glyoxylate (R00479, EC 4.1.3.1). Catalysed by isocitrate/methylisocitrate lyase: ICL (103329397).
(5) Acetyl-CoA + Glyoxylate <=> (S)-Malate. (S)-Malate + CoA <=> Acetyl-CoA + H2O + Glyoxylate (R00472, EC 2.3.3.9). Catalysed by malate synthase: MLS (103338030).
(6) (S)-Malate <=> Oxaloacetate. (S)-Malate + NAD+ <=> Oxaloacetate + NADH + H+ (R00342, EC 1.1.1.37). Catalysed by malate dehydrogenase: C-NAD-MDH1 (103324094), 103325583; malate dehydrogenase: 103324868, MMDH1 (103326072), 103334965, PMDH1 (103335687), MDH (103338505).

Threonine biosynthesis, aspartate => homoserine => threonine (module M00018, complete in this genome):
(1) L-Aspartate <=> 4-Phospho-L-aspartate. Reaction R00480 (AK-LYS1, CARAB-AK-LYS, LOC103336486, LOC103336647), as in step 1 of module M00527.
(2) 4-Phospho-L-aspartate <=> L-Aspartate 4-semialdehyde. Reaction R02291 (103320954), as in step 2 of module M00527.
(3) L-Aspartate 4-semialdehyde <=> L-Homoserine. L-Homoserine + NAD+ <=> L-Aspartate 4-semialdehyde + NADH + H+ (R01773, EC 1.1.1.3). Catalysed by bifunctional aspartokinase / homoserine dehydrogenase 1: LOC103336486, LOC103336647. Alternatively: L-Homoserine + NADP+ <=> L-Aspartate 4-semialdehyde + NADPH + H+ (R01775, EC 1.1.1.3). Catalysed by bifunctional aspartokinase / homoserine dehydrogenase 1: LOC103336486, LOC103336647.
(4) L-Homoserine <=> O-Phospho-L-homoserine. ATP + L-Homoserine <=> ADP + O-Phospho-L-homoserine (R01771, EC 2.7.1.39). Catalysed by homoserine kinase: HSK (103334620).
(5) O-Phospho-L-homoserine <=> L-Threonine. O-Phospho-L-homoserine + H2O <=> L-Threonine + Orthophosphate (R01466, EC 4.2.3.1). Catalysed by threonine synthase: 103327660.

Flavanone biosynthesis, phenylalanine => naringenin (module M00137, complete in this genome):
(1) L-Phenylalanine <=> trans-Cinnamate. Reaction R00697 (103332355, PAL1), as in step 1 of module M00039.
(2) trans-Cinnamate <=> 4-Coumarate. Reaction R02253 (103323718, C4H), as in step 2 of module M00039.
(3) 4-Coumarate <=> p-Coumaroyl-CoA. Reaction R01616 (103321980, ACOS5, 103323519, 103325926, 103328252, 103333496, 103334989, 103337976, 103338036, 103339665, 103339831), as in step 4 of module M00039.
(4) p-Coumaroyl-CoA <=> Naringenin chalcone. p-Coumaroyl-CoA + 3 Malonyl-CoA <=> Naringenin chalcone + 4 CoA + 3 CO2 (R01613, EC 2.3.1.74). Catalysed by chalcone synthase: 103324313, 103324314, 103324315.
(5) Naringenin chalcone <=> Naringenin. Naringenin <=> Naringenin chalcone (R02446, EC 5.5.1.6). Catalysed by chalcone isomerase: 103332567, CHIL (103332893).

Abscisic acid biosynthesis, plants, 9'-cis-neoxanthin/9-cis-violaxanthin => abscisic acid (module M00372, complete in this genome):
(1) 9'-cis-Neoxanthin <=> Xanthoxin. 9'-cis-Neoxanthin + Oxygen <=> Xanthoxin + C25-Allenic-apo-aldehyde (R06952, EC 1.13.11.51). Catalysed by 9-cis-epoxycarotenoid dioxygenase: NCED4 (103321735), NCED6 (103323745), NCED5 (103325135), 103325828.
(2) New starting compound: 9-cis-Violaxanthin <=> Xanthoxin. 9-cis-Violaxanthin + Oxygen <=> Xanthoxin + C25-Epoxy-apo-aldehyde (R06953, EC 1.13.11.51). Catalysed by 9-cis-epoxycarotenoid dioxygenase: NCED4, NCED6, NCED5, 103325828.
(3) Xanthoxin <=> Abscisic aldehyde. Xanthoxin + NAD+ <=> Abscisic aldehyde + NADH + H+ (R06954, EC 1.1.1.288). Catalysed by xanthoxin dehydrogenase: ABA2 (103343399).
(4) Abscisic aldehyde <=> Abscisate. Abscisic aldehyde + H2O + Oxygen <=> Abscisate + Hydrogen peroxide (R06957, EC 1.2.3.14). Catalysed by abscisic-aldehyde oxidase: 103330122.

Leucine biosynthesis, 2-oxoisovalerate => 2-oxoisocaproate (module M00432, complete in this genome):
(1) 3-Methyl-2-oxobutanoic acid + Acetyl-CoA <=> alpha-Isopropylmalate. alpha-Isopropylmalate + CoA <=> Acetyl-CoA + 3-Methyl-2-oxobutanoic acid + H2O (R01213, EC 2.3.3.13). Catalysed by 2-isopropylmalate synthase: 103331792.
(2) alpha-Isopropylmalate <=> (2R,3S)-3-Isopropylmalate. alpha-Isopropylmalate <=> 2-Isopropylmaleate + H2O (R03968, EC 4.2.1.33). Catalysed by 3-isopropylmalate/(R)-2-methylmalate dehydratase large subunit: IIL1 (103323797); 3-isopropylmalate/(R)-2-methylmalate dehydratase small subunit: 103337074. Then: (2R,3S)-3-Isopropylmalate <=> 2-Isopropylmaleate + H2O (R04001, EC 4.2.1.33). Catalysed by 3-isopropylmalate/(R)-2-methylmalate dehydratase large subunit: IIL1; 3-isopropylmalate/(R)-2-methylmalate dehydratase small subunit: 103337074.
(3) (2R,3S)-3-Isopropylmalate => 4-Methyl-2-oxopentanoate. (2R,3S)-3-Isopropylmalate + NAD+ <=> (2S)-2-Isopropyl-3-oxosuccinate + NADH + H+ (R04426, EC 1.1.1.85). Catalysed by 3-isopropylmalate dehydrogenase: 103328136. Then: 4-Methyl-2-oxopentanoate + CO2 <=> (2S)-2-Isopropyl-3-oxosuccinate (R01652). Non-enzymatic.

Melatonin biosynthesis, plants, tryptophan => serotonin => melatonin (module M00936, complete in this genome):
(1) L-Tryptophan <=> Tryptamine. L-Tryptophan <=> Tryptamine + CO2 (R00685, EC 4.1.1.105, 4.1.1.28). Catalysed by aromatic-L-amino-acid/L-tryptophan decarboxylase: 103325211, 103325216, 103329555, AAS (103334400), 103335900.
(2) Tryptamine <=> Serotonin. Tryptamine + [Reduced NADPH---hemoprotein reductase] + Oxygen <=> Serotonin + [Oxidized NADPH---hemoprotein reductase] + H2O (R12659, EC 1.14.14.186). Catalysed by tryptamine 5-hydroxylase: 103321903.
(3) Serotonin <=> N-Acetylserotonin. Acetyl-CoA + Serotonin <=> CoA + N-Acetylserotonin (R02911, EC 2.3.1.87). Catalysed by aralkylamine N-acetyltransferase: 103341987, NSI (103342676).
(4) N-Acetylserotonin <=> Melatonin. S-Adenosyl-L-methionine + N-Acetylserotonin <=> S-Adenosyl-L-homocysteine + Melatonin (R03130, EC 2.1.1.4). Catalysed by caffeic acid 3-O-methyltransferase / acetylserotonin O-methyltransferase / flavone 3'-O-methyltransferase: LOC103319810, LOC103322531, OMT1, LOC103342357, LOC103342358, LOC103342360, 103343871; acetylserotonin O-methyltransferase, plant: 103328490, 103329550, 103334874, 103334875, 103334876, 103334877, 103334879, 103334880, 103343486.

Lutein biosynthesis, plants, lycopene => lutein (module M01040, complete in this genome):
(1) Lycopene <=> delta-Carotene (R06963, EC 5.5.1.18). Catalysed by lycopene epsilon-cyclase: LUT2 (103340735), 107880066.
(2) delta-Carotene <=> alpha-Carotene (R06962, EC 5.5.1.19). Catalysed by lycopene beta-cyclase: LYC (103339232).
(3) alpha-Carotene <=> Zeinoxanthin. alpha-Carotene + 2 Reduced ferredoxin + H+ + Oxygen <=> Zeinoxanthin + 2 Oxidized ferredoxin + H2O (R07530, EC 1.14.15.24, 1.14.-.-). Catalysed by beta-carotene 3-hydroxylase: 103328353, 103333723, 103337559; beta-ring hydroxylase: 103318756, 103318757.
(4) Zeinoxanthin <=> Lutein. Zeinoxanthin + [Reduced NADPH---hemoprotein reductase] + Oxygen <=> Lutein + [Oxidized NADPH---hemoprotein reductase] + H2O (R07531, EC 1.14.14.158). Catalysed by carotenoid epsilon hydroxylase: LUT1 (103339783).

Xanthophyll cycle (module M01046, complete in this genome):
(1) Violaxanthin <=> Antheraxanthin. Violaxanthin + Ascorbate <=> Antheraxanthin + Dehydroascorbate + H2O (R07178, EC 1.23.5.1). Catalysed by violaxanthin de-epoxidase: NPQ1 (103318745).
(2) Antheraxanthin <=> Zeaxanthin. Antheraxanthin + Ascorbate <=> Zeaxanthin + Dehydroascorbate + H2O (R07179, EC 1.23.5.1). Catalysed by violaxanthin de-epoxidase: NPQ1.
(3) Zeaxanthin <=> Antheraxanthin. Zeaxanthin + 2 Reduced ferredoxin + 2 H+ + Oxygen <=> Antheraxanthin + 2 Oxidized ferredoxin + H2O (R06946, EC 1.14.15.21). Catalysed by zeaxanthin epoxidase: 103330551, ABA1 (103339888), 107881084.
(4) Antheraxanthin <=> Violaxanthin. Antheraxanthin + 2 Reduced ferredoxin + 2 H+ + Oxygen <=> Violaxanthin + 2 Oxidized ferredoxin + H2O (R06947, EC 1.14.15.21). Catalysed by zeaxanthin epoxidase: 103330551, ABA1, 107881084.

Zeaxanthin biosynthesis, lycopene => beta-carotene => zeaxanthin (module M01045, complete in this genome):
(1) Lycopene <=> gamma-Carotene (R05341, EC 5.5.1.19). Catalysed by lycopene beta-cyclase: LYC.
(2) gamma-Carotene <=> beta-Carotene (R03824, EC 5.5.1.19). Catalysed by lycopene beta-cyclase: LYC.
(3) beta-Carotene <=> beta-Cryptoxanthin. beta-Carotene + 2 Reduced ferredoxin + H+ + Oxygen <=> beta-Cryptoxanthin + 2 Oxidized ferredoxin + H2O (R07558, EC 1.14.15.24, 1.14.-.-). Catalysed by beta-carotene 3-hydroxylase: 103328353, 103333723, 103337559; beta-ring hydroxylase: 103318756, 103318757.
(4) beta-Cryptoxanthin <=> Zeaxanthin. beta-Cryptoxanthin + 2 Reduced ferredoxin + H+ + Oxygen <=> Zeaxanthin + 2 Oxidized ferredoxin + H2O (R07559, EC 1.14.15.24, 1.14.-.-). Catalysed by beta-carotene 3-hydroxylase: 103328353, 103333723, 103337559; beta-ring hydroxylase: 103318756, 103318757.

Ethylene biosynthesis, methionine => ethylene (module M00368, complete in this genome):
(1) L-Methionine <=> S-Adenosyl-L-methionine. Orthophosphate + Diphosphate + S-Adenosyl-L-methionine <=> ATP + L-Methionine + H2O (R00177, EC 2.5.1.6). Catalysed by S-adenosylmethionine synthetase: 103323276, SAM-2 (103327270), 103339824, 103344495.
(2) S-Adenosyl-L-methionine <=> 1-Aminocyclopropane-1-carboxylate. S-Adenosyl-L-methionine <=> 1-Aminocyclopropane-1-carboxylate + 5'-Methylthioadenosine (R00179, EC 4.4.1.14). Catalysed by 1-aminocyclopropane-1-carboxylate synthase: ACS11 (103320507), 103334841, 103340764, ACS7 (103340765); 1-aminocyclopropane-1-carboxylate synthase 1/2/6: 103332068, ACS6 (103337567).
(3) 1-Aminocyclopropane-1-carboxylate <=> Ethylene. 1-Aminocyclopropane-1-carboxylate + Ascorbate + Oxygen <=> Ethylene + Cyanide ion + Dehydroascorbate + CO2 + 2 H2O (R07214, EC 1.14.17.4). Catalysed by aminocyclopropanecarboxylate oxidase: 103319772, 103324450, EFE (103329345), 103340748.

C10-C20 isoprenoid biosynthesis, bacteria (module M00364, complete in this genome):
(1) Dimethylallyl diphosphate + Isopentenyl diphosphate <=> Geranyl diphosphate. Dimethylallyl diphosphate + Isopentenyl diphosphate <=> Diphosphate + Geranyl diphosphate (R01658, EC 2.5.1.1). Catalysed by farnesyl diphosphate synthase: 103318981, FPS1 (103324377); geranylgeranyl diphosphate synthase, type II: 103326445, 103328616, GGR (103334872), GGPS1 (103340038); geranyl diphosphate synthase: GPS1 (103325208).
(2) Geranyl diphosphate + Isopentenyl diphosphate <=> trans,trans-Farnesyl diphosphate. Geranyl diphosphate + Isopentenyl diphosphate <=> Diphosphate + trans,trans-Farnesyl diphosphate (R02003, EC 2.5.1.10). Catalysed by farnesyl diphosphate synthase: 103318981, FPS1; geranylgeranyl diphosphate synthase, type II: 103326445, 103328616, GGR, GGPS1.
(3) trans,trans-Farnesyl diphosphate + Isopentenyl diphosphate <=> Geranylgeranyl diphosphate. trans,trans-Farnesyl diphosphate + Isopentenyl diphosphate <=> Diphosphate + Geranylgeranyl diphosphate (R02061, EC 2.5.1.29). Catalysed by geranylgeranyl diphosphate synthase, type II: 103326445, 103328616, GGR, GGPS1.

Tyrosine biosynthesis, chorismate => arogenate => tyrosine (module M00040, complete in this genome):
(1) Chorismate <=> Prephenate (R01715, EC 5.4.99.5). Catalysed by chorismate mutase: CM2 (103320737), CM3 (103321517), CM1 (103330058).
(2) Prephenate <=> L-Arogenate. Oxaloacetate + L-Arogenate <=> L-Aspartate + Prephenate (R01731, EC 2.6.1.78). Catalysed by bifunctional aspartate aminotransferase and glutamate/aspartate-prephenate aminotransferase: AAT (103332445).
(3) L-Arogenate <=> L-Tyrosine. L-Arogenate + NADP+ <=> L-Tyrosine + CO2 + NADPH + H+ (R00733, EC 1.3.1.78). Catalysed by arogenate dehydrogenase (NADP+), plant: 103328066, 103342969.

Flavonoid biosynthesis, naringenin => pelargonidin (module M00138, complete in this genome):
(1) Naringenin <=> Dihydrokaempferol. Naringenin + 2-Oxoglutarate + Oxygen <=> Dihydrokaempferol + Succinate + CO2 (R02444, EC 1.14.11.9). Catalysed by naringenin 3-dioxygenase: F3H (103340206).
(2) Dihydrokaempferol <=> cis-3,4-Leucopelargonidin. cis-3,4-Leucopelargonidin + NADP+ <=> Dihydrokaempferol + NADPH + H+ (R03123, EC 1.1.1.219). Catalysed by bifunctional dihydroflavonol 4-reductase/flavanone 4-reductase: DFR (103320869).
(3) cis-3,4-Leucopelargonidin <=> Pelargonidin. cis-3,4-Leucopelargonidin + 2-Oxoglutarate + Oxygen <=> Pelargonidin + Succinate + CO2 + 2 H2O (R04276, EC 1.14.20.4). Catalysed by anthocyanidin synthase: 103337372.

Cysteine biosynthesis, serine => cysteine (module M00021, complete in this genome):
(1) L-Serine <=> O-Acetyl-L-serine. L-Serine + Acetyl-CoA <=> O-Acetyl-L-serine + CoA (R00586, EC 2.3.1.30). Catalysed by serine O-acetyltransferase: 103340344, SERAT1;1 (103340853), 103342736, 103342759.
(2) O-Acetyl-L-serine + Hydrogen sulfide <=> L-Cysteine. O-Acetyl-L-serine + Hydrogen sulfide <=> L-Cysteine + Acetate (R00897, EC 2.5.1.47). Catalysed by cysteine synthase: 103318562, 103318563, 103323392, 103324054, 103342720; L-3-cyanoalanine synthase/ cysteine synthase: CYSC1 (103342779).

Plastoquinone biosynthesis, homogentisate + solanesyl-PP => plastoquinol (module M00933, complete in this genome):
(1) Homogentisate + all-trans-Nonaprenyl diphosphate <=> 2-Methyl-6-solanyl-1,4-benzoquinol. Homogentisate + all-trans-Nonaprenyl diphosphate <=> 2-Methyl-6-solanyl-1,4-benzoquinol + Diphosphate + CO2 (R08782, EC 2.5.1.117). Catalysed by homogentisate solanesyltransferase: 103339596.
(2) 2-Methyl-6-solanyl-1,4-benzoquinol <=> Plastoquinol-9. S-Adenosyl-L-methionine + 2-Methyl-6-solanyl-1,4-benzoquinol <=> S-Adenosyl-L-homocysteine + Plastoquinol-9 (R10709, EC 2.1.1.295). Catalysed by MPBQ/MSBQ methyltransferase: 103323966, APG1.

Siroheme biosynthesis, glutamyl-tRNA => siroheme (module M00846, partly present):
(1) L-Glutamyl-tRNA(Glu) <=> (S)-4-Amino-5-oxopentanoate. Reaction R04109 (103319417, 103335812), as in step 2 of module M00121.
(2) (S)-4-Amino-5-oxopentanoate <=> 5-Aminolevulinate. Reaction R02272 (103338111), as in step 3 of module M00121.
(3) 5-Aminolevulinate <=> Porphobilinogen. Reaction R00036 (103319807), as in step 4 of module M00121.
(4) Porphobilinogen <=> Hydroxymethylbilane. Reaction R00084 (HEMC), as in step 5 of module M00121.
(5) Hydroxymethylbilane <=> Uroporphyrinogen III. Reaction R03165 (HEMD), as in step 6 of module M00121.
(6) Uroporphyrinogen III <=> Precorrin 2. 2 S-Adenosyl-L-methionine + Uroporphyrinogen III <=> 2 S-Adenosyl-L-homocysteine + Precorrin 2 (R03194, EC 2.1.1.107). Catalysed by uroporphyrin-III C-methyltransferase: UPM1 (103330515), 107880292.
(7) Precorrin 2 <=> Sirohydrochlorin. Reaction R03947. No gene is listed for this step.
(8) Sirohydrochlorin <=> Siroheme. Siroheme + 2 H+ <=> Fe2+ + Sirohydrochlorin (R02864, EC 4.99.1.4). Catalysed by sirohydrochlorin ferrochelatase: 103329819.

Ornithine-ammonia cycle (module M00978, partly present):
(1) Ammonia <=> L-Glutamine. ATP + L-Glutamate + Ammonia <=> ADP + Orthophosphate + L-Glutamine (R00253, EC 6.3.1.2). Catalysed by glutamine synthetase: 103321068, GS2 (103322866), 103328723, GLN1.3 (103338669).
(2) L-Glutamine <=> Carbamoyl phosphate. 2 ATP + L-Glutamine + HCO3- + H2O <=> 2 ADP + Orthophosphate + L-Glutamate + Carbamoyl phosphate (R00575, EC 6.3.5.5). Catalysed by carbamoyl-phosphate synthase large subunit: CARB (103324429); carbamoyl-phosphate synthase small subunit: 103332037, 103341837.
(3) Carbamoyl phosphate <=> L-Citrulline. Carbamoyl phosphate + L-Ornithine <=> Orthophosphate + L-Citrulline (R01398, EC 2.1.3.3). Catalysed by ornithine carbamoyltransferase: OTC (103320868).
(4) L-Citrulline <=> N-(L-Arginino)succinate. ATP + L-Citrulline + L-Aspartate <=> AMP + Diphosphate + N-(L-Arginino)succinate (R01954, EC 6.3.4.5). Catalysed by argininosuccinate synthase: LOC103322021 (103322021), LOC103338044 (103338044).
(5) N-(L-Arginino)succinate <=> L-Arginine. N-(L-Arginino)succinate <=> Fumarate + L-Arginine (R01086, EC 4.3.2.1). Catalysed by argininosuccinate lyase: 103319492.
(6) L-Arginine <=> CO2 + Ammonia. Reaction R13308. No gene is listed for this step.

Pantothenate biosynthesis, valine/L-aspartate => pantothenate (module M00119, partly present):
(1) L-Valine <=> 3-Methyl-2-oxobutanoic acid. Reaction R01214 (103320512, 103320513, ATBCAT-5, 103334948, 103334949), as in step 5 of module M00019.
(2) 3-Methyl-2-oxobutanoic acid <=> 2-Dehydropantoate. 5,10-Methylenetetrahydrofolate + 3-Methyl-2-oxobutanoic acid + H2O <=> Tetrahydrofolate + 2-Dehydropantoate (R01226, EC 2.1.2.11). Catalysed by 3-methyl-2-oxobutanoate hydroxymethyltransferase: 103332062.
(3) 2-Dehydropantoate <=> (R)-Pantoate. Reaction R02472. No gene is listed for this step.
(4) New starting compound: L-Aspartate <=> beta-Alanine. L-Aspartate <=> beta-Alanine + CO2 (R00489, EC 4.1.1.15). Catalysed by glutamate decarboxylase: 103321004, 103327341, 103327380, 103327381, 103338893.
(5) (R)-Pantoate + beta-Alanine <=> Pantothenate. ATP + (R)-Pantoate + beta-Alanine <=> AMP + Diphosphate + Pantothenate (R02473, EC 6.3.2.1). Catalysed by pantoate--beta-alanine ligase: PANC (103334332).

Trehalose biosynthesis, D-glucose-1P => trehalose (module M00565, partly present):
(1) D-Glucose 1-phosphate <=> ADP-glucose. ATP + D-Glucose 1-phosphate <=> Diphosphate + ADP-glucose (R00948, EC 2.7.7.27). Catalysed by glucose-1-phosphate adenylyltransferase: 103320871, APL1 (103322810), ADG1 (103329110), 103335676, 103341352.
(2) ADP-glucose <=> Amylose. ADP-glucose + Amylose <=> ADP + Amylose (R02421, EC 2.4.1.21, 2.4.1.242). Catalysed by starch synthase: SS3 (103324542), SS4 (103325009), 103329564, SS2 (103330012), SS1 (103333651), 103335579; granule-bound starch synthase: 103344039.
(3) Amylose <=> Starch (R02110, EC 2.4.1.18). Catalysed by 1,4-alpha-glucan branching enzyme: 103321143, EMB2729 (103326413), 103339720.
(4) Starch <=> Maltodextrin. Starch + n H2O <=> (n+1) Maltodextrin (R11261, EC 3.2.1.68). Catalysed by isoamylase: ISA3 (103319576), ISA1 (103323593), DBE1 (103333796).
(5) Maltodextrin <=> 1-alpha-D-[(1->4)-alpha-D-Glucosyl](n-1)-alpha-D-glucopyranoside. Reaction R01824. No gene is listed for this step.
(6) 1-alpha-D-[(1->4)-alpha-D-Glucosyl](n-1)-alpha-D-glucopyranoside <=> alpha,alpha-Trehalose. Reaction R11256. No gene is listed for this step.

Mugineic acid biosynthesis, methionine => 3-epihydroxymugineic acid (module M00953, partly present):
(1) L-Methionine <=> S-Adenosyl-L-methionine. Reaction R00177 (103323276, SAM-2, 103339824, 103344495), as in step 1 of module M00368.
(2) S-Adenosyl-L-methionine <=> Nicotianamine. 3 S-Adenosyl-L-methionine <=> 3 5'-Methylthioadenosine + Nicotianamine (R00075, EC 2.5.1.43). Catalysed by nicotianamine synthase: 103323493, NAS4 (103344131).
(3) Nicotianamine <=> 3''-Deamino-3''-oxonicotianamine. Reaction R07277. No gene is listed for this step.
